# Lysine biosynthesis - Salmonella enterica subsp. enterica serovar Gallinarum 287/91
KEGG pathway seg00300
Organism: Salmonella enterica subsp. enterica serovar Gallinarum 287/91 (Prokaryotes > Bacteria > Enterobacteria > Salmonella)
Projected from a reference pathway through KEGG orthologs, so not all of it need apply to this organism.
Class: Metabolism > Amino acid metabolism

Lysine biosynthesis, succinyl-DAP pathway, aspartate => lysine (module M00016, complete in this genome):
(1) L-Aspartate => 4-Phospho-L-aspartate. ATP + L-Aspartate <=> ADP + 4-Phospho-L-aspartate (R00480, EC 2.7.2.4). Catalysed by aspartate kinase: lysC (SG4062); bifunctional aspartokinase / homoserine dehydrogenase 1: thrA (SG0002); bifunctional aspartokinase / homoserine dehydrogenase 2: metL (SG3319).
(2) 4-Phospho-L-aspartate => L-Aspartate 4-semialdehyde. L-Aspartate 4-semialdehyde + Orthophosphate + NADP+ <=> 4-Phospho-L-aspartate + NADPH + H+ (R02291, EC 1.2.1.11). Catalysed by aspartate-semialdehyde dehydrogenase: asd (SG3897).
(3) L-Aspartate 4-semialdehyde => (2S,4S)-4-Hydroxy-2,3,4,5-tetrahydrodipicolinate. L-Aspartate 4-semialdehyde + Pyruvate <=> (2S,4S)-4-Hydroxy-2,3,4,5-tetrahydrodipicolinate + H2O (R10147, EC 4.3.3.7). Catalysed by 4-hydroxy-tetrahydrodipicolinate synthase: dapA (SG2519).
(4) (2S,4S)-4-Hydroxy-2,3,4,5-tetrahydrodipicolinate => 2,3,4,5-Tetrahydrodipicolinate. 2,3,4,5-Tetrahydrodipicolinate + NAD+ + H2O <=> (2S,4S)-4-Hydroxy-2,3,4,5-tetrahydrodipicolinate + NADH + H+ (R04198, EC 1.17.1.8). Catalysed by 4-hydroxy-tetrahydrodipicolinate reductase: dapB (SG0068). Alternatively: 2,3,4,5-Tetrahydrodipicolinate + NADP+ + H2O <=> (2S,4S)-4-Hydroxy-2,3,4,5-tetrahydrodipicolinate + NADPH + H+ (R04199, EC 1.17.1.8). Catalysed by 4-hydroxy-tetrahydrodipicolinate reductase: dapB.
(5) 2,3,4,5-Tetrahydrodipicolinate => N-Succinyl-2-L-amino-6-oxoheptanedioate. Succinyl-CoA + 2,3,4,5-Tetrahydrodipicolinate + H2O <=> CoA + N-Succinyl-2-L-amino-6-oxoheptanedioate (R04365, EC 2.3.1.117). Catalysed by 2,3,4,5-tetrahydropyridine-2,6-dicarboxylate N-succinyltransferase: dapD (SG0217).
(6) N-Succinyl-2-L-amino-6-oxoheptanedioate <=> N-Succinyl-LL-2,6-diaminoheptanedioate. N-Succinyl-LL-2,6-diaminoheptanedioate + 2-Oxoglutarate <=> N-Succinyl-2-L-amino-6-oxoheptanedioate + L-Glutamate (R04475, EC 2.6.1.17). Catalysed by acetylornithine/N-succinyldiaminopimelate aminotransferase: argD (SG3971).
(7) N-Succinyl-LL-2,6-diaminoheptanedioate => LL-2,6-Diaminoheptanedioate. N-Succinyl-LL-2,6-diaminoheptanedioate + H2O <=> Succinate + LL-2,6-Diaminoheptanedioate (R02734, EC 3.5.1.18). Catalysed by succinyl-diaminopimelate desuccinylase: dapE (SG2513).
(8) LL-2,6-Diaminoheptanedioate <=> meso-2,6-Diaminoheptanedioate (R02735, EC 5.1.1.7). Catalysed by diaminopimelate epimerase: dapF (SG3502).
(9) meso-2,6-Diaminoheptanedioate => L-Lysine. meso-2,6-Diaminoheptanedioate <=> L-Lysine + CO2 (R00451, EC 4.1.1.20). Catalysed by diaminopimelate decarboxylase: lysA (SG2922).

Further reactions:
* meso-2,6-Diaminoheptanedioate => UDP-N-acetylmuramoyl-L-alanyl-gamma-D-glutamyl-meso-2,6-diaminopimelate. ATP + UDP-N-acetylmuramoyl-L-alanyl-D-glutamate + meso-2,6-Diaminoheptanedioate <=> ADP + Orthophosphate + UDP-N-acetylmuramoyl-L-alanyl-gamma-D-glutamyl-meso-2,6-diaminopimelate (R02788, EC 6.3.2.13). Catalysed by UDP-N-acetylmuramoyl-L-alanyl-D-glutamate--2,6-diaminopimelate ligase: murE (SG0124).
* UDP-N-acetylmuramoyl-L-alanyl-gamma-D-glutamyl-meso-2,6-diaminopimelate => UDP-N-acetylmuramoyl-L-alanyl-D-glutamyl-6-carboxy-L-lysyl-D-alanyl-D-alanine. ATP + UDP-N-acetylmuramoyl-L-alanyl-gamma-D-glutamyl-meso-2,6-diaminopimelate + D-Alanyl-D-alanine <=> ADP + Orthophosphate + UDP-N-acetylmuramoyl-L-alanyl-D-glutamyl-6-carboxy-L-lysyl-D-alanyl-D-alanine (R04617, EC 6.3.2.10). Catalysed by UDP-N-acetylmuramoyl-tripeptide--D-alanyl-D-alanine ligase: murF (SG0125).
* L-Homoserine <=> L-Aspartate 4-semialdehyde. L-Homoserine + NAD+ <=> L-Aspartate 4-semialdehyde + NADH + H+ (R01773, EC 1.1.1.3). Catalysed by bifunctional aspartokinase / homoserine dehydrogenase 1: thrA; bifunctional aspartokinase / homoserine dehydrogenase 2: metL.
* L-Homoserine <=> L-Aspartate 4-semialdehyde. L-Homoserine + NADP+ <=> L-Aspartate 4-semialdehyde + NADPH + H+ (R01775, EC 1.1.1.3). Catalysed by bifunctional aspartokinase / homoserine dehydrogenase 1: thrA; bifunctional aspartokinase / homoserine dehydrogenase 2: metL.

Modules complete in this genome:
* Lysine biosynthesis, succinyl-DAP pathway, aspartate => lysine (M00016)
